Cardiolipin Biosynthesis CL(16:0/17:0/17:0/19:0) (SMP0301807)

Organism: Mus musculus
Category: Metabolite Pathway / Metabolic

Summary:
Cardiolipin (CL) is an important component of the inner mitochondrial membrane where it constitutes about 20% of the total lipid composition. It is essential for the optimal function of numerous enzymes that are involved in mitochondrial energy metabolism (Wikipedia). Cardiolipin biosynthesis occurs mainly in the mitochondria, but there also exists an alternative synthesis route for CDP-diacylglycerol that takes place in the endoplasmic reticulum. This second route may supplement this pathway. All membrane-localized enzymes are coloured dark green in the image. First, dihydroxyacetone phosphate (or glycerone phosphate) from glycolysis is used by the cytosolic enzyme glycerol-3-phosphate dehydrogenase [NAD(+)] to synthesize sn-glycerol 3-phosphate. Second, the mitochondrial outer membrane enzyme glycerol-3-phosphate acyltransferase esterifies an acyl-group to the sn-1 position of sn-glycerol 3-phosphate to form 1-acyl-sn-glycerol 3-phosphate (lysophosphatidic acid or LPA). Third, the enzyme 1-acyl-sn-glycerol-3-phosphate acyltransferase converts LPA into phosphatidic acid (PA or 1,2-diacyl-sn-glycerol 3-phosphate) by esterifying an acyl-group to the sn-2 position of the glycerol backbone. PA is then transferred to the inner mitochondrial membrane to continue cardiolipin synthesis. Fourth, magnesium-dependent phosphatidate cytidylyltransferase catalyzes the conversion of PA into CDP-diacylglycerol. Fifth, CDP-diacylglycerol--glycerol-3-phosphate 3-phosphatidyltransferase synthesizes phosphatidylglycerophosphate (PGP). Sixth, phosphatidylglycerophosphatase and protein-tyrosine phosphatase dephosphorylates PGP to form phosphatidylglycerol (PG). Last, cardiolipin synthase catalyzes the synthesis of cardiolipin by transferring a phosphatidyl group from a second CDP-diacylglycerol to PG. It requires a divalent metal cation cofactor.

References:
PMID 3027100, PMID 3755721, PMID 3015943, PMID 1721057, PMID 16682971, PMID 16141072